KBase model GCF_000007525.1: Amino sugar and nucleotide sugar metabolism
Organism: Bifidobacterium longum NCC2705
11 reactions and 11 genes.
The model file names no subsystems; reactions are grouped by the subsystem or pathway that their identifiers have in BiGG, VMH, KEGG or MetaCyc, so a group may be only a fragment of its pathway.

1. N-Acetyl-D-glucosamine-6-phosphate amidohydrolase (rxn01484_c0), EC 3.5.1.25
   H2O + N-Acetyl-D-glucosamine 6-phosphate ⇌ Acetate + D-Glucosamine phosphate  (cytosol)
   Genes: BL1344

2. D-glucosamine-6-phosphate aminohydrolase (ketol isomerizing) (rxn00552_c0), EC 3.5.99.6
   H2O + D-Glucosamine phosphate → NH3 + D-fructose-6-phosphate  (cytosol)
   Genes: BL1343

3. D-Glucosamine 1-phosphate 1,6-phosphomutase (rxn01485_c0), EC 5.4.2.10
   D-Glucosamine1-phosphate ⇌ D-Glucosamine phosphate  (cytosol)
   Genes: BL1187

4. UDP-N-acetylmuramate:NADP+ oxidoreductase (rxn02285_c0), EC 1.1.1.158, 1.3.1.98
   NADP + UDP-MurNAc ⇌ NADPH + H+ + UDP-N-acetylglucosamine enolpyruvate  (cytosol)
   Genes: BL1561

5. Phosphoenolpyruvate:UDP-N-acetyl-D-glucosamine 1-carboxyvinyl-transferase (rxn00461_c0), EC 2.5.1.7
   UDP-N-acetylglucosamine + Phosphoenolpyruvate ⇌ Phosphate + UDP-N-acetylglucosamine enolpyruvate  (cytosol)
   Genes: BL1267

6. chitobiose N-acetylglucosaminohydrolase (rxn00016_c0), EC 3.2.1.52
   H2O + Chitobiose → 2 N-Acetyl-D-glucosamine  (cytosol)
   Genes: BL1031

7. N-acetyl-D-glucosamine 2-epimerase (rxn00897_c0), EC 2.7.1.59, 5.1.3.8
   N-Acetyl-D-glucosamine ⇌ N-Acetyl-D-mannosamine  (cytosol)
   Genes: BL1337

8. ATP:N-acyl-D-mannosamine 6-phosphotransferase (rxn01951_c0), EC 2.7.1.60
   ATP + N-Acetyl-D-mannosamine ⇌ ADP + H+ + N-Acetylmannosamine 6-phosphate  (cytosol)
   Genes: BL1691

9. Acetyl-CoA:D-glucosamine-1-phosphate N-acetyltransferase (rxn03638_c0), EC 2.3.1.157
   Acetyl-CoA + D-Glucosamine1-phosphate → CoA + H+ + N-Acetyl-D-glucosamine1-phosphate  (cytosol)
   Genes: BL0964

10. UTP:N-acetyl-alpha-D-glucosamine-1-phosphate uridylyltransferase (rxn00293_c0), EC 2.7.7.23
   UTP + N-Acetyl-D-glucosamine1-phosphate ⇌ PPi + UDP-N-acetylglucosamine  (cytosol)
   Genes: BL0964

11. UDP-N-acetyl-D-glucosamine 4-epimerase (rxn00295_c0), EC 5.1.3.2, 5.1.3.7
   UDP-N-acetylglucosamine ⇌ UDP-N-acetyl-D-galactosamine  (cytosol)
   Genes: BL1671 and BL1644

Genes: BL1671, BL1644, BL1344, BL1691, BL1343, BL1561, BL1267, BL1031, BL0964, BL1337, BL1187